A KEGG organism pathway
Organism: Actinosynnema pretiosum (Prokaryotes > Bacteria > Actinomycetota > Actinosynnema) (part 4 of 8)
Projected from a reference pathway through KEGG orthologs, so not all of it need apply to this organism.

Reaction sequence 57 (genes listed for only part of it)
Step 3: 2,5-Diaminopyrimidine nucleoside triphosphate <=> 2,5-Diamino-6-(5'-triphosphoryl-3',4'-trihydroxy-2'-oxopentyl)-amino-4-oxopyrimidine. Reaction R05048 (folE, CNX65_04785), as in step 3 of reaction sequence 51.
Step 4: 2,5-Diamino-6-(5'-triphosphoryl-3',4'-trihydroxy-2'-oxopentyl)-amino-4-oxopyrimidine <=> 7,8-Dihydroneopterin 3'-triphosphate. Reaction R04639 (folE, CNX65_04785), as in step 4 of reaction sequence 51.
Step 5: 7,8-Dihydroneopterin 3'-triphosphate <=> 6-Carboxy-5,6,7,8-tetrahydropterin. 7,8-Dihydroneopterin 3'-triphosphate + H2O <=> 6-Carboxy-5,6,7,8-tetrahydropterin + Acetaldehyde + Triphosphate (R09959, EC 4.1.2.50). Catalysed by 6-pyruvoyltetrahydropterin/6-carboxytetrahydropterin synthase: queD (CNX65_04790).
Step 6: 6-Carboxy-5,6,7,8-tetrahydropterin <=> 7-Carboxy-7-carbaguanine. 6-Carboxy-5,6,7,8-tetrahydropterin <=> 7-Carboxy-7-carbaguanine + Ammonia (R10002, EC 4.3.99.3). Catalysed by 7-carboxy-7-deazaguanine synthase: queE (CNX65_04795).
Step 7: 7-Carboxy-7-carbaguanine <=> 7-Cyano-7-carbaguanine. 2 ATP + Ammonia + 7-Carboxy-7-carbaguanine <=> 2 AMP + 2 Diphosphate + 7-Cyano-7-carbaguanine (R09978, EC 6.3.4.20). Catalysed by 7-cyano-7-deazaguanine synthase: queC (CNX65_04800).
Step 8: 7-Cyano-7-carbaguanine <=> 7-Aminomethyl-7-carbaguanine. Reaction R07605. No gene is listed for this step.

Reaction sequence 58 (genes listed for only part of it)
Step 1: Phosphoenolpyruvate + D-Erythrose 4-phosphate <=> 2-Dehydro-3-deoxy-D-arabino-heptonate 7-phosphate. Phosphoenolpyruvate + D-Erythrose 4-phosphate + H2O <=> 2-Dehydro-3-deoxy-D-arabino-heptonate 7-phosphate + Orthophosphate (R01826, EC 2.5.1.54). Catalysed by 3-deoxy-7-phosphoheptulonate synthase: CNX65_06915, CNX65_13775, CNX65_15945.
Step 2: 2-Dehydro-3-deoxy-D-arabino-heptonate 7-phosphate <=> 3-Dehydroquinate. 2-Dehydro-3-deoxy-D-arabino-heptonate 7-phosphate <=> 3-Dehydroquinate + Orthophosphate (R03083, EC 4.2.3.4). Catalysed by 3-dehydroquinate synthase: aroB (CNX65_09990), CNX65_26150.
Step 3: 3-Dehydroquinate <=> 3-Dehydroshikimate. 3-Dehydroquinate <=> 3-Dehydroshikimate + H2O (R03084, EC 4.2.1.10). Catalysed by 3-dehydroquinate dehydratase II: aroQ (CNX65_26145).
Step 4: 3-Dehydroshikimate <=> Shikimate. Reaction R02413. No gene is listed for this step.
Step 5: Shikimate <=> Shikimate 3-phosphate. ATP + Shikimate <=> ADP + Shikimate 3-phosphate (R02412, EC 2.7.1.71). Catalysed by shikimate kinase: CNX65_26155.
Step 6: Shikimate 3-phosphate <=> 5-O-(1-Carboxyvinyl)-3-phosphoshikimate. Phosphoenolpyruvate + Shikimate 3-phosphate <=> Orthophosphate + 5-O-(1-Carboxyvinyl)-3-phosphoshikimate (R03460, EC 2.5.1.19). Catalysed by 3-phosphoshikimate 1-carboxyvinyltransferase: aroA (CNX65_31020).
Step 7: 5-O-(1-Carboxyvinyl)-3-phosphoshikimate <=> Chorismate. 5-O-(1-Carboxyvinyl)-3-phosphoshikimate <=> Chorismate + Orthophosphate (R01714, EC 4.2.3.5). Catalysed by chorismate synthase: CNX65_26160.

Reaction sequence 59
Step 1: Chorismate <=> Anthranilate. Chorismate + Ammonia <=> Anthranilate + Pyruvate + H2O (R00985, EC 4.1.3.27). Catalysed by anthranilate synthase component I: CNX65_27965. Alternatively: Chorismate + L-Glutamine <=> Anthranilate + Pyruvate + L-Glutamate (R00986, EC 4.1.3.27). Catalysed by anthranilate synthase component I: CNX65_27965.
Step 2: Anthranilate <=> N-(5-Phospho-D-ribosyl)anthranilate. N-(5-Phospho-D-ribosyl)anthranilate + Diphosphate <=> Anthranilate + 5-Phospho-alpha-D-ribose 1-diphosphate (R01073, EC 2.4.2.18). Catalysed by anthranilate phosphoribosyltransferase: trpD (CNX65_06790).
Step 3: N-(5-Phospho-D-ribosyl)anthranilate <=> 1-(2-Carboxyphenylamino)-1-deoxy-D-ribulose 5-phosphate (R03509, EC 5.3.1.24). Catalysed by phosphoribosylanthranilate isomerase: CNX65_14525; phosphoribosyl isomerase A: CNX65_28005.
Step 4: 1-(2-Carboxyphenylamino)-1-deoxy-D-ribulose 5-phosphate <=> Indoleglycerol phosphate. 1-(2-Carboxyphenylamino)-1-deoxy-D-ribulose 5-phosphate <=> Indoleglycerol phosphate + CO2 + H2O (R03508, EC 4.1.1.48). Catalysed by indole-3-glycerol phosphate synthase: CNX65_27955.
Step 5: Indoleglycerol phosphate <=> L-Tryptophan. L-Serine + Indoleglycerol phosphate <=> L-Tryptophan + D-Glyceraldehyde 3-phosphate + H2O (R02722, EC 4.2.1.20). Catalysed by tryptophan synthase alpha chain: CNX65_27945; tryptophan synthase beta chain: trpB (CNX65_27950).

Reaction sequence 60
Step 1: L-Glutamine <=> Carbamoyl phosphate. Reaction R00575 (carB, CNX65_26095), as in step 2 of reaction sequence 21.
Step 2: Carbamoyl phosphate <=> N-Carbamoyl-L-aspartate. Carbamoyl phosphate + L-Aspartate <=> Orthophosphate + N-Carbamoyl-L-aspartate (R01397, EC 2.1.3.2). Catalysed by aspartate carbamoyltransferase catalytic subunit: CNX65_26110.
Step 3: N-Carbamoyl-L-aspartate <=> (S)-Dihydroorotate. (S)-Dihydroorotate + H2O <=> N-Carbamoyl-L-aspartate (R01993, EC 3.5.2.3). Catalysed by dihydroorotase: CNX65_24165, pyrC (CNX65_26105).
Step 4: (S)-Dihydroorotate <=> Orotate. (S)-Dihydroorotate + Quinone <=> Orotate + Hydroquinone (R01868, EC 1.3.5.2). Catalysed by dihydroorotate dehydrogenase: CNX65_28385.
Step 5: Orotate + 5-Phospho-alpha-D-ribose 1-diphosphate <=> Orotidine 5'-phosphate. Orotidine 5'-phosphate + Diphosphate <=> Orotate + 5-Phospho-alpha-D-ribose 1-diphosphate (R01870, EC 2.4.2.10). Catalysed by orotate phosphoribosyltransferase: CNX65_34275.
Step 6: Orotidine 5'-phosphate <=> UMP. Orotidine 5'-phosphate <=> UMP + CO2 (R00965, EC 4.1.1.23). Catalysed by orotidine-5'-phosphate decarboxylase: pyrF (CNX65_26085).

Reaction sequence 61
Step 1: 5-Amino-6-(1-D-ribitylamino)uracil <=> 5-Amino-5-(4-hydroxybenzyl)-6-(D-ribitylimino)-5,6-dihydrouracil. 5-Amino-6-(1-D-ribitylamino)uracil + L-Tyrosine + S-Adenosyl-L-methionine <=> 5-Amino-5-(4-hydroxybenzyl)-6-(D-ribitylimino)-5,6-dihydrouracil + Iminoglycine + L-Methionine + 5'-Deoxyadenosine (R12161, EC 2.5.1.147). Catalysed by FO synthase: fbiC (CNX65_31760).
Step 2: 5-Amino-5-(4-hydroxybenzyl)-6-(D-ribitylimino)-5,6-dihydrouracil <=> 7,8-Didemethyl-8-hydroxy-5-deazariboflavin. 5-Amino-5-(4-hydroxybenzyl)-6-(D-ribitylimino)-5,6-dihydrouracil + S-Adenosyl-L-methionine <=> 7,8-Didemethyl-8-hydroxy-5-deazariboflavin + Ammonia + L-Methionine + 5'-Deoxyadenosine (R12162, EC 4.3.1.32). Catalysed by FO synthase: fbiC.
Step 3: New starting compound: (2S)-2-Phospholactate <=> (2S)-Lactyl-2-diphospho-5'-guanosine. (2S)-2-Phospholactate + GTP <=> (2S)-Lactyl-2-diphospho-5'-guanosine + Diphosphate (R09397, EC 2.7.7.68). Catalysed by 2-phospho-L-lactate/phosphoenolpyruvate guanylyltransferase: cofC (CNX65_29505).
Step 4: (2S)-Lactyl-2-diphospho-5'-guanosine + 7,8-Didemethyl-8-hydroxy-5-deazariboflavin <=> Coenzyme F420-0. 7,8-Didemethyl-8-hydroxy-5-deazariboflavin + (2S)-Lactyl-2-diphospho-5'-guanosine <=> Coenzyme F420-0 + GMP (R09398, EC 2.7.8.28). Catalysed by LPPG:FO 2-phospho-L-lactate transferase: CNX65_31165.
Step 5: Coenzyme F420-0 <=> Coenzyme F420-1. Coenzyme F420-0 + GTP + L-Glutamate <=> Coenzyme F420-1 + GDP + Orthophosphate (R09399, EC 6.3.2.31). Catalysed by dehydro coenzyme F420 reductase / coenzyme F420-0:L-glutamate ligase / coenzyme F420-1:gamma-L-glutamate ligase: CNX65_31170.
Step 6: Coenzyme F420-1 <=> Coenzyme F420. Coenzyme F420-1 + GTP + L-Glutamate <=> Coenzyme F420 + GDP + Orthophosphate (R09400, EC 6.3.2.34). Catalysed by dehydro coenzyme F420 reductase / coenzyme F420-0:L-glutamate ligase / coenzyme F420-1:gamma-L-glutamate ligase: CNX65_31170.

Reaction sequence 62 (genes listed for only part of it)
Step 1: p-Xylene <=> 4-Methylbenzyl alcohol. Reaction R05288. No gene is listed for this step.
Step 2: 4-Methylbenzyl alcohol <=> p-Tolualdehyde. 4-Methylbenzyl alcohol + NAD+ <=> p-Tolualdehyde + NADH + H+ (R05282, EC 1.1.1.90). Catalysed by aryl-alcohol dehydrogenase: CNX65_33660.
Step 3: p-Tolualdehyde <=> Toluate. p-Tolualdehyde + NADP+ + H2O <=> Toluate + NADPH + H+ (R05289, EC 1.2.1.28). Catalysed by benzaldehyde dehydrogenase (NAD): CNX65_12720.
Step 4: New starting compound: o-Xylene <=> 2-Methylbenzyl alcohol. Reaction R05442. No gene is listed for this step.
Step 5: 2-Methylbenzyl alcohol <=> 2-Methylbenzaldehyde. 2-Methylbenzyl alcohol + NAD+ <=> 2-Methylbenzaldehyde + NADH + H+ (R05348, EC 1.1.1.90). Catalysed by aryl-alcohol dehydrogenase: CNX65_33660.
Step 6: 2-Methylbenzaldehyde <=> o-Toluate. 2-Methylbenzaldehyde + NADP+ + H2O <=> o-Toluate + NADPH + H+ (R05663, EC 1.2.1.28). Catalysed by benzaldehyde dehydrogenase (NAD): CNX65_12720.
Step 7: New starting compound: m-Xylene <=> 3-Methylbenzyl alcohol. Reaction R05443. No gene is listed for this step.
Step 8: 3-Methylbenzyl alcohol <=> 3-Methylbenzaldehyde. 3-Methylbenzyl alcohol + NAD+ <=> 3-Methylbenzaldehyde + NADH + H+ (R05347, EC 1.1.1.90). Catalysed by aryl-alcohol dehydrogenase: CNX65_33660.
Step 9: 3-Methylbenzaldehyde <=> m-Methylbenzoate. 3-Methylbenzaldehyde + NADP+ + H2O <=> m-Methylbenzoate + NADPH + H+ (R05664, EC 1.2.1.28). Catalysed by benzaldehyde dehydrogenase (NAD): CNX65_12720.

Reaction sequence 63 (genes listed for only part of it)
Step 1: Sulfur-carrier protein <=> Adenylyl-[sulfur-carrier protein]. Reaction R07459. No gene is listed for this step.
Step 2: Adenylyl-[sulfur-carrier protein] <=> Thiocarboxy-[sulfur-carrier protein]. Reaction R07461. No gene is listed for this step.
Step 3: New starting compound: Glycine <=> Iminoglycine. Glycine + Oxygen <=> Iminoglycine + Hydrogen peroxide (R07463, EC 1.4.3.19). Catalysed by glycine oxidase: thiO (CNX65_02095).
Step 4: 1-Deoxy-D-xylulose 5-phosphate + Iminoglycine + Thiocarboxy-[sulfur-carrier protein] <=> 2-[(2R,5Z)-2-Carboxy-4-methylthiazol-5(2H)-ylidene]ethyl phosphate. 1-Deoxy-D-xylulose 5-phosphate + Iminoglycine + Thiocarboxy-[sulfur-carrier protein] <=> 2-[(2R,5Z)-2-Carboxy-4-methylthiazol-5(2H)-ylidene]ethyl phosphate + Sulfur-carrier protein + 2 H2O (R10247, EC 2.8.1.10). Catalysed by thiazole synthase: thiG (CNX65_02105).
Step 5: 2-[(2R,5Z)-2-Carboxy-4-methylthiazol-5(2H)-ylidene]ethyl phosphate <=> 2-(2-Carboxy-4-methylthiazol-5-yl)ethyl phosphate. Reaction R09977. No gene is listed for this step.
Step 6: New starting compound: Aminoimidazole ribotide <=> 4-Amino-2-methyl-5-(phosphooxymethyl)pyrimidine. Aminoimidazole ribotide + S-Adenosyl-L-methionine <=> 4-Amino-2-methyl-5-(phosphooxymethyl)pyrimidine + 5'-Deoxyadenosine + L-Methionine + Formate + CO (R03472, EC 4.1.99.17). Catalysed by phosphomethylpyrimidine synthase: CNX65_02155.
Step 7: 4-Amino-2-methyl-5-(phosphooxymethyl)pyrimidine <=> 4-Amino-5-hydroxymethyl-2-methylpyrimidine diphosphate. ATP + 4-Amino-2-methyl-5-(phosphooxymethyl)pyrimidine <=> ADP + 4-Amino-5-hydroxymethyl-2-methylpyrimidine diphosphate (R04509, EC 2.7.4.7). Catalysed by hydroxymethylpyrimidine/phosphomethylpyrimidine kinase: thiD (CNX65_02150).
Step 8: 4-Amino-5-hydroxymethyl-2-methylpyrimidine diphosphate + 2-(2-Carboxy-4-methylthiazol-5-yl)ethyl phosphate <=> Thiamin monophosphate. 4-Amino-5-hydroxymethyl-2-methylpyrimidine diphosphate + 2-(2-Carboxy-4-methylthiazol-5-yl)ethyl phosphate <=> Thiamin monophosphate + Diphosphate + CO2 (R10712, EC 2.5.1.3). Catalysed by thiamine-phosphate pyrophosphorylase: CNX65_02090.
Step 9: Thiamin monophosphate <=> Thiamin diphosphate. ATP + Thiamin monophosphate <=> ADP + Thiamin diphosphate (R00617, EC 2.7.4.16). Catalysed by thiamine-monophosphate kinase: CNX65_29410.

Reaction sequence 64 (genes listed for only part of it)
Step 1: Xanthine <=> Urate. Reaction R02103 or R02107. No gene is listed for this step.
Step 2: Urate <=> 5-Hydroxyisourate. Urate + Oxygen + H2O <=> 5-Hydroxyisourate + Hydrogen peroxide (R02106, EC 1.7.3.3). Catalysed by urate oxidase: pucL (CNX65_29160).
Step 3: 5-Hydroxyisourate <=> 5-Hydroxy-2-oxo-4-ureido-2,5-dihydro-1H-imidazole-5-carboxylate. 5-Hydroxyisourate + H2O <=> 5-Hydroxy-2-oxo-4-ureido-2,5-dihydro-1H-imidazole-5-carboxylate (R06601, EC 3.5.2.17). Catalysed by 5-hydroxyisourate hydrolase: uraH (CNX65_10545).
Step 4: 5-Hydroxy-2-oxo-4-ureido-2,5-dihydro-1H-imidazole-5-carboxylate <=> (S)-Allantoin. 5-Hydroxy-2-oxo-4-ureido-2,5-dihydro-1H-imidazole-5-carboxylate <=> (S)-Allantoin + CO2 (R06604, EC 4.1.1.97). Catalysed by 2-oxo-4-hydroxy-4-carboxy-5-ureidoimidazoline decarboxylase: CNX65_29155.
Step 5: (S)-Allantoin <=> Allantoate. (S)-Allantoin + H2O <=> Allantoate (R02425, EC 3.5.2.5). Catalysed by allantoinase: allB (CNX65_29150).
Step 6: Allantoate <=> Urea. Allantoate + H2O <=> (S)-Ureidoglycolate + Urea (R02422, EC 3.5.3.4). Catalysed by allantoicase: CNX65_29145.

Reaction sequence 65 (genes listed for only part of it)
Step 1: D-Glucose 1-phosphate <=> ADP-glucose. Reaction R00948 (glgC), as in step 3 of reaction sequence 36.
Step 2: ADP-glucose <=> Amylose. Reaction R02421. No gene is listed for this step.
Step 3: Amylose <=> Starch. Reaction R02110 (CNX65_29810), as in step 5 of reaction sequence 36.
Step 4: Starch <=> Maltodextrin. Starch + n H2O <=> (n+1) Maltodextrin (R11261, EC 3.2.1.68). Catalysed by isoamylase: glgX (CNX65_25420), glgX (CNX65_29865).
Step 5: Maltodextrin <=> 1-alpha-D-[(1->4)-alpha-D-Glucosyl](n-1)-alpha-D-glucopyranoside (R01824, EC 5.4.99.15). Catalysed by (1->4)-alpha-D-glucan 1-alpha-D-glucosylmutase: treY (CNX65_25415).
Step 6: 1-alpha-D-[(1->4)-alpha-D-Glucosyl](n-1)-alpha-D-glucopyranoside <=> alpha,alpha-Trehalose. 1-alpha-D-[(1->4)-alpha-D-Glucosyl](n-1)-alpha-D-glucopyranoside + H2O <=> alpha,alpha-Trehalose + Maltodextrin (R11256, EC 3.2.1.141). Catalysed by maltooligosyltrehalose trehalohydrolase: treZ (CNX65_25410).

Reaction sequence 66 (genes listed for only part of it)
Step 1: L-Tryptophan <=> L-Formylkynurenine. L-Tryptophan + Oxygen <=> L-Formylkynurenine (R00678, EC 1.13.11.11). Catalysed by tryptophan 2,3-dioxygenase: CNX65_01260.
Step 2: L-Formylkynurenine <=> L-Kynurenine. Reaction R01959. No gene is listed for this step.
Step 3: L-Kynurenine <=> 3-Hydroxy-L-kynurenine. Reaction R01960. No gene is listed for this step.
Step 4: 3-Hydroxy-L-kynurenine <=> 3-Hydroxyanthranilate. 3-Hydroxy-L-kynurenine + H2O <=> 3-Hydroxyanthranilate + L-Alanine (R02668, EC 3.7.1.3). Catalysed by kynureninase: kynU (CNX65_01255).
Step 5: 3-Hydroxyanthranilate <=> 2-Amino-3-carboxymuconate semialdehyde. Reaction R02665. No gene is listed for this step.
Step 6: 2-Amino-3-carboxymuconate semialdehyde <=> Quinolinate. Quinolinate + H2O <=> 2-Amino-3-carboxymuconate semialdehyde (R04293). Non-enzymatic.
Step 7: Quinolinate <=> Nicotinate D-ribonucleotide. Reaction R03348 (CNX65_28080), as in step 3 of reaction sequence 25.
Step 8: Nicotinate D-ribonucleotide <=> Deamino-NAD+. Reaction R03005 (CNX65_05975), as in step 4 of reaction sequence 25.
Step 9: Deamino-NAD+ <=> NAD+. Reaction R00257 (CNX65_04460), as in step 5 of reaction sequence 25.

Reaction sequence 67 (genes listed for only part of it)
Step 1: Oxaloacetate + Propanoyl-CoA <=> 2-Methylcitrate. Reaction R00931. No gene is listed for this step.
Step 2: 2-Methylcitrate <=> 2-Methyl-trans-aconitate. Reaction R11263. No gene is listed for this step.
Step 3: 2-Methyl-trans-aconitate <=> (Z)-But-2-ene-1,2,3-tricarboxylate. Reaction R11264. No gene is listed for this step.
Step 4: (Z)-But-2-ene-1,2,3-tricarboxylate <=> (2S,3R)-3-Hydroxybutane-1,2,3-tricarboxylate. (2S,3R)-3-Hydroxybutane-1,2,3-tricarboxylate <=> (Z)-But-2-ene-1,2,3-tricarboxylate + H2O (R04425, EC 4.2.1.99). Catalysed by aconitate hydratase A / 2-methylisocitrate dehydratase: acnA.
Step 5: (2S,3R)-3-Hydroxybutane-1,2,3-tricarboxylate <=> Succinate. (2S,3R)-3-Hydroxybutane-1,2,3-tricarboxylate <=> Pyruvate + Succinate (R00409, EC 4.1.3.30). Catalysed by isocitrate/methylisocitrate lyase: CNX65_10020.
Step 6: Succinate <=> Fumarate. Reaction R02164 (CNX65_07075, CNX65_31720, CNX65_07080, CNX65_31725, sdhC, CNX65_31715), as in step 8 of reaction sequence 2.
Step 7: Fumarate <=> (S)-Malate. Reaction R01082 (CNX65_07400, aspA), as in step 9 of reaction sequence 2.
Step 8: (S)-Malate <=> Oxaloacetate. Reaction R00342 (CNX65_31860), as in step 10 of reaction sequence 2.

Reaction sequence 68 (genes listed for only part of it)
Step 1: Uracil <=> 5,6-Dihydrouracil. Reaction R00978 or R00977. No gene is listed for this step.
Step 2: 5,6-Dihydrouracil <=> 3-Ureidopropionate. 5,6-Dihydrouracil + H2O <=> 3-Ureidopropionate (R02269, EC 3.5.2.2). Catalysed by dihydropyrimidinase: hydA (CNX65_10700).
Step 3: 3-Ureidopropionate <=> beta-Alanine. 3-Ureidopropionate + H2O <=> beta-Alanine + CO2 + Ammonia (R00905, EC 3.5.1.6). Catalysed by beta-ureidopropionase: CNX65_10705; beta-ureidopropionase / N-carbamoyl-L-amino-acid hydrolase: CNX65_30845.
Step 4: New starting compound: Thymine <=> (R)-5,6-Dihydrothymine. Reaction R01415 or R11026. No gene is listed for this step.
Step 5: (R)-5,6-Dihydrothymine <=> (R)-3-Ureidoisobutyrate. (R)-5,6-Dihydrothymine + H2O <=> (R)-3-Ureidoisobutyrate (R03055, EC 3.5.2.2). Catalysed by dihydropyrimidinase: hydA.
Step 6: (R)-3-Ureidoisobutyrate <=> (R)-3-Amino-2-methylpropanoate. (R)-3-Ureidoisobutyrate + H2O <=> (R)-3-Amino-2-methylpropanoate + CO2 + Ammonia (R04666, EC 3.5.1.6). Catalysed by beta-ureidopropionase: CNX65_10705; beta-ureidopropionase / N-carbamoyl-L-amino-acid hydrolase: CNX65_30845.

Reaction sequence 69 (genes listed for only part of it)
Step 1: L-Tyrosine <=> 3-(4-Hydroxyphenyl)pyruvate. L-Tyrosine + 2-Oxoglutarate <=> 3-(4-Hydroxyphenyl)pyruvate + L-Glutamate (R00734, EC 2.6.1.1, 2.6.1.9). Catalysed by aspartate aminotransferase: CNX65_13630, CNX65_32605; histidinol-phosphate aminotransferase: hisC, CNX65_04340, CNX65_21975, CNX65_28045.
Step 2: 3-(4-Hydroxyphenyl)pyruvate <=> Homogentisate. 3-(4-Hydroxyphenyl)pyruvate + Oxygen <=> Homogentisate + CO2 (R02521, EC 1.13.11.27). Catalysed by 4-hydroxyphenylpyruvate dioxygenase: hppD (CNX65_03520).
Step 3: Homogentisate <=> 4-Maleylacetoacetate. Homogentisate + Oxygen <=> 4-Maleylacetoacetate (R02519, EC 1.13.11.5). Catalysed by homogentisate 1,2-dioxygenase: CNX65_00445.
Step 4: 4-Maleylacetoacetate <=> 4-Fumarylacetoacetate. Reaction R03181. No gene is listed for this step.
Step 5: 4-Fumarylacetoacetate <=> Acetoacetate + Fumarate. Acetoacetate + Fumarate <=> 4-Fumarylacetoacetate + H2O (R01364, EC 3.7.1.2). Catalysed by fumarylacetoacetase: CNX65_00455.

Reaction sequence 70 (genes listed for only part of it)
Step 1: Acetyl-CoA <=> Malonyl-CoA. ATP + Acetyl-CoA + HCO3- <=> ADP + Orthophosphate + Malonyl-CoA (R00742, EC 6.4.1.2). Catalysed by acetyl-CoA/propionyl-CoA/long-chain acyl-CoA carboxylase, biotin carboxylase, biotin carboxyl carrier protein: CNX65_31415.
Step 2: Malonyl-CoA <=> Malonyl-[acyl-carrier protein]. Malonyl-CoA + Acyl-carrier protein <=> CoA + Malonyl-[acyl-carrier protein] (R01626, EC 2.3.1.39). Catalysed by [acyl-carrier-protein] S-malonyltransferase: CNX65_06565, CNX65_13625, CNX65_20580.
Step 3: From the substrate of step 1: Acetyl-CoA <=> Acetyl-[acyl-carrier protein]. Reaction R01624. No gene is listed for this step.
Step 4: Acetyl-[acyl-carrier protein] + Malonyl-[acyl-carrier protein] <=> Acetoacetyl-[acp]. Acetyl-[acyl-carrier protein] + Malonyl-[acyl-carrier protein] <=> Acetoacetyl-[acp] + CO2 + Acyl-carrier protein (R04355, EC 2.3.1.179). Catalysed by 3-oxoacyl-[acyl-carrier-protein] synthase II: CNX65_06550.
* Alternative to steps 3-4: Acetyl-CoA + Malonyl-[acyl-carrier protein] <=> Acetoacetyl-[acp]. Acetyl-CoA + Malonyl-[acyl-carrier protein] <=> Acetoacetyl-[acp] + CoA + CO2 (R10707, EC 2.3.1.180). Catalysed by 3-oxoacyl-[acyl-carrier-protein] synthase III: CNX65_06560, CNX65_15840, CNX65_15875, CNX65_18370.

Reaction sequence 71 (genes listed for only part of it)
Step 1: GTP <=> (8S)-3',8-Cyclo-7,8-dihydroguanosine 5'-triphosphate. GTP + S-Adenosyl-L-methionine + Reduced acceptor <=> (8S)-3',8-Cyclo-7,8-dihydroguanosine 5'-triphosphate + 5'-Deoxyadenosine + L-Methionine + Acceptor (R09394, EC 4.1.99.22). Catalysed by GTP 3',8-cyclase: CNX65_02390.
Step 2: (8S)-3',8-Cyclo-7,8-dihydroguanosine 5'-triphosphate <=> Precursor Z. (8S)-3',8-Cyclo-7,8-dihydroguanosine 5'-triphosphate + H2O <=> Precursor Z + Diphosphate (R11372, EC 4.6.1.17). Catalysed by cyclic pyranopterin monophosphate synthase: moaC (CNX65_02365).
Step 3: Precursor Z <=> Molybdopterin. Precursor Z + 2 Thiocarboxy-[sulfur-carrier protein] <=> Molybdopterin + 2 Sulfur-carrier protein (R09395, EC 2.8.1.12). Catalysed by molybdopterin synthase catalytic subunit: CNX65_02375.
Step 4: Molybdopterin <=> Adenylated molybdopterin. Reaction R09726. No gene is listed for this step.
Step 5: Adenylated molybdopterin <=> Molybdoenzyme molybdenum cofactor. Adenylated molybdopterin + Molybdate <=> Molybdoenzyme molybdenum cofactor + AMP + H2O (R09735, EC 2.10.1.1). Catalysed by molybdopterin molybdotransferase: CNX65_02220, CNX65_03120.

Reaction sequence 72 (genes listed for only part of it)
Step 1: AMP <=> IMP. Reaction R00181. No gene is listed for this step.
Step 2: IMP <=> Inosine. IMP + H2O <=> Inosine + Orthophosphate (R01126, EC 3.1.3.5). Catalysed by 5'-nucleotidase: CNX65_00720; 5'-nucleotidase: CNX65_02400; 5'/3'-nucleotidase: CNX65_24375.
Step 3: From the substrate of step 1: AMP <=> Adenosine. AMP + H2O <=> Adenosine + Orthophosphate (R00183, EC 3.1.3.5). Catalysed by 5'-nucleotidase: CNX65_00720; 5'-nucleotidase: CNX65_02400; 5'/3'-nucleotidase: CNX65_24375.
Step 4: Adenosine <=> Inosine. Adenosine + H2O <=> Inosine + Ammonia (R01560, EC 3.5.4.4). Catalysed by adenosine deaminase: CNX65_31625; purine-nucleoside/S-methyl-5'-thioadenosine phosphorylase / adenosine deaminase: CNX65_28230.
Step 5: Inosine <=> Hypoxanthine. Inosine + Orthophosphate <=> Hypoxanthine + alpha-D-Ribose 1-phosphate (R01863, EC 2.4.2.1). Catalysed by purine-nucleoside phosphorylase: CNX65_31515; purine-nucleoside/S-methyl-5'-thioadenosine phosphorylase / adenosine deaminase: CNX65_28230.
Step 6: Hypoxanthine <=> Xanthine. Reaction R01768 or R01769. No gene is listed for this step.
Step 7: Xanthine <=> Urate. Reaction R02103 or R02107. No gene is listed for this step.

Reaction sequence 73 (genes listed for only part of it)
Step 1: L-Glutamate + L-Cysteine <=> gamma-L-Glutamyl-L-cysteine. ATP + L-Glutamate + L-Cysteine <=> ADP + Orthophosphate + gamma-L-Glutamyl-L-cysteine (R00894, EC 6.3.2.2). Catalysed by glutamate---cysteine ligase: CNX65_10820; glutamate---cysteine ligase / carboxylate-amine ligase: CNX65_25600, CNX65_26900.
Step 2: New starting compound: L-Histidine <=> Hercynine. L-Histidine + 3 S-Adenosyl-L-methionine + H+ <=> Hercynine + 3 S-Adenosyl-L-homocysteine (R01169, EC 2.1.1.44). Catalysed by L-histidine Nalpha-methyltransferase: egtD (CNX65_10835).
Step 3: gamma-L-Glutamyl-L-cysteine + Hercynine <=> gamma-L-Glutamyl-S-(hercyn-2-yl)-L-cysteine S-oxide. Hercynine + gamma-L-Glutamyl-L-cysteine + Oxygen <=> gamma-L-Glutamyl-S-(hercyn-2-yl)-L-cysteine S-oxide + H2O (R11013, EC 1.14.99.50). Catalysed by gamma-glutamyl hercynylcysteine S-oxide synthase: CNX65_10825.
Step 4: gamma-L-Glutamyl-S-(hercyn-2-yl)-L-cysteine S-oxide <=> S-(Hercyn-2-yl)-L-cysteine S-oxide. gamma-L-Glutamyl-S-(hercyn-2-yl)-L-cysteine S-oxide + H2O <=> S-(Hercyn-2-yl)-L-cysteine S-oxide + L-Glutamate (R11021, EC 3.5.1.118). Catalysed by gamma-glutamyl hercynylcysteine S-oxide hydrolase: egtC (CNX65_10830).
Step 5: S-(Hercyn-2-yl)-L-cysteine S-oxide <=> Ergothioneine. Reaction R11023. No gene is listed for this step.

Reaction sequence 74 (genes listed for only part of it)
Step 1: Decaprenol phosphate + UDP-N-acetyl-D-glucosamine <=> GlcNAc-pyrophosphoryldecaprenol. UDP-N-acetyl-D-glucosamine + Decaprenol phosphate <=> UMP + GlcNAc-pyrophosphoryldecaprenol (R12075, EC 2.7.8.35). Catalysed by UDP-GlcNAc:undecaprenyl-phosphate/decaprenyl-phosphate GlcNAc-1-phosphate transferase: CNX65_30245.
Step 2: GlcNAc-pyrophosphoryldecaprenol + dTDP-L-rhamnose <=> Rhamnosyl-N-acetyl-glucosaminyl-decaprenyl diphosphate. dTDP-L-rhamnose + GlcNAc-pyrophosphoryldecaprenol <=> dTDP + Rhamnosyl-N-acetyl-glucosaminyl-decaprenyl diphosphate (R12077, EC 2.4.1.289). Catalysed by N-acetylglucosaminyl-diphospho-decaprenol L-rhamnosyltransferase: CNX65_31195.
Step 3: Rhamnosyl-N-acetyl-glucosaminyl-decaprenyl diphosphate + UDP-alpha-D-galactofuranose <=> Glycolipid 3. UDP-alpha-D-galactofuranose + Rhamnosyl-N-acetyl-glucosaminyl-decaprenyl diphosphate <=> UDP + Glycolipid 3 (R12078, EC 2.4.1.287). Catalysed by rhamnopyranosyl-N-acetylglucosaminyl-diphospho-decaprenol beta-1,3/1,4-galactofuranosyltransferase: CNX65_00665.
Step 4: Glycolipid 3 <=> Glycolipid 4. UDP-alpha-D-galactofuranose + Glycolipid 3 <=> UDP + Glycolipid 4 (R12079, EC 2.4.1.287). Catalysed by rhamnopyranosyl-N-acetylglucosaminyl-diphospho-decaprenol beta-1,3/1,4-galactofuranosyltransferase: CNX65_00665.
Step 5: Glycolipid 4 <=> Glycolipid 5. Reaction R12080. No gene is listed for this step.

Reaction sequence 75
Step 1: Chorismate <=> Prephenate (R01715, EC 5.4.99.5). Catalysed by chorismate mutase: CNX65_24620, CNX65_31965.
Step 2: Prephenate <=> Phenylpyruvate. Prephenate <=> Phenylpyruvate + H2O + CO2 (R01373, EC 4.2.1.51). Catalysed by prephenate dehydratase: CNX65_00505.
Step 3: Phenylpyruvate <=> L-Phenylalanine. L-Phenylalanine + 2-Oxoglutarate <=> Phenylpyruvate + L-Glutamate (R00694, EC 2.6.1.1, 2.6.1.9). Catalysed by aspartate aminotransferase: CNX65_13630, CNX65_32605; histidinol-phosphate aminotransferase: hisC, CNX65_04340, CNX65_21975, CNX65_28045.

Reaction sequence 76 (genes listed for only part of it)
Step 1: L-Glutamate <=> 4-Aminobutanoate. Reaction R00261. No gene is listed for this step.
Step 2: 4-Aminobutanoate <=> Succinate semialdehyde. 4-Aminobutanoate + 2-Oxoglutarate <=> Succinate semialdehyde + L-Glutamate (R01648, EC 2.6.1.19). Catalysed by 4-aminobutyrate aminotransferase: CNX65_10725, CNX65_15630.
Step 3: Succinate semialdehyde <=> Succinate. Succinate semialdehyde + NAD+ + H2O <=> Succinate + NADH + H+ (R00713, EC 1.2.1.16). Catalysed by succinate-semialdehyde dehydrogenase / glutarate-semialdehyde dehydrogenase: gabD2 (CNX65_23340). Alternatively: Succinate semialdehyde + NADP+ + H2O <=> Succinate + NADPH + H+ (R00714, EC 1.2.1.16, 1.2.1.79). Catalysed by succinate-semialdehyde dehydrogenase / glutarate-semialdehyde dehydrogenase: gabD2.

Reaction sequence 77 (genes listed for only part of it)
Step 1: D-Glucuronate <=> D-Fructuronate. Reaction R01482. No gene is listed for this step.
Step 2: D-Fructuronate <=> D-Mannonate. Reaction R02454. No gene is listed for this step.
Step 3: D-Mannonate <=> 2-Dehydro-3-deoxy-D-gluconate. D-Mannonate <=> 2-Dehydro-3-deoxy-D-gluconate + H2O (R05606, EC 4.2.1.8). Catalysed by mannonate dehydratase: CNX65_20685.
Step 4: 2-Dehydro-3-deoxy-D-gluconate <=> 2-Dehydro-3-deoxy-6-phospho-D-gluconate. ATP + 2-Dehydro-3-deoxy-D-gluconate <=> ADP + 2-Dehydro-3-deoxy-6-phospho-D-gluconate (R01541, EC 2.7.1.45). Catalysed by 2-dehydro-3-deoxygluconokinase: CNX65_27295.
Step 5: 2-Dehydro-3-deoxy-6-phospho-D-gluconate <=> Pyruvate + D-Glyceraldehyde 3-phosphate. Reaction R05605 (CNX65_07055), as in step 4 of reaction sequence 31.

Reaction sequence 78 (genes listed for only part of it)
Step 1: Tetrahydrofolate <=> 5,10-Methylenetetrahydrofolate. 5,10-Methylenetetrahydrofolate + Glycine + H2O <=> Tetrahydrofolate + L-Serine (R00945, EC 2.1.2.1). Catalysed by glycine hydroxymethyltransferase: CNX65_27725.
Step 2: 5,10-Methylenetetrahydrofolate <=> 5,10-Methenyltetrahydrofolate. 5,10-Methylenetetrahydrofolate + NADP+ <=> 5,10-Methenyltetrahydrofolate + NADPH (R01220, EC 1.5.1.5). Catalysed by methylenetetrahydrofolate dehydrogenase (NADP+) / methenyltetrahydrofolate cyclohydrolase: CNX65_20105, CNX65_31890.
Step 3: 5,10-Methenyltetrahydrofolate <=> 10-Formyltetrahydrofolate. 5,10-Methenyltetrahydrofolate + H2O <=> 10-Formyltetrahydrofolate + H+ (R01655, EC 3.5.4.9). Catalysed by methylenetetrahydrofolate dehydrogenase (NADP+) / methenyltetrahydrofolate cyclohydrolase: CNX65_20105, CNX65_31890.
Step 4: 10-Formyltetrahydrofolate <=> Tetrahydrofolate. Reaction R00943. No gene is listed for this step.

Reaction sequence 79 (genes listed for only part of it)
Step 1: L-Histidine <=> Urocanate. L-Histidine <=> Urocanate + Ammonia (R01168, EC 4.3.1.3). Catalysed by histidine ammonia-lyase: CNX65_21795, hutH (CNX65_30855).
Step 2: Urocanate <=> 4-Imidazolone-5-propanoate. 4-Imidazolone-5-propanoate <=> Urocanate + H2O (R02914, EC 4.2.1.49). Catalysed by urocanate hydratase: hutU (CNX65_30850).
Step 3: 4-Imidazolone-5-propanoate <=> N-Formimino-L-glutamate. 4-Imidazolone-5-propanoate + H2O <=> N-Formimino-L-glutamate (R02288, EC 3.5.2.7). Catalysed by imidazolonepropionase: CNX65_30835.
Step 4: N-Formimino-L-glutamate <=> N-Formyl-L-glutamate. Reaction R02286. No gene is listed for this step.
Step 5: N-Formyl-L-glutamate <=> L-Glutamate. Reaction R00525. No gene is listed for this step.

Reaction sequence 80 (genes listed for only part of it)
Step 1: Sulfate <=> Adenylyl sulfate. ATP + Sulfate <=> Diphosphate + Adenylyl sulfate (R00529, EC 2.7.7.4). Catalysed by sulfate adenylyltransferase subunit 1: CNX65_06165; sulfate adenylyltransferase subunit 2: CNX65_06170.
Step 2: Adenylyl sulfate <=> 3'-Phosphoadenylyl sulfate. Reaction R00509. No gene is listed for this step.
Step 3: 3'-Phosphoadenylyl sulfate <=> Sulfite. Thioredoxin + 3'-Phosphoadenylyl sulfate <=> Thioredoxin disulfide + Sulfite + Adenosine 3',5'-bisphosphate (R02021, EC 1.8.4.8). Catalysed by phosphoadenosine phosphosulfate reductase: CNX65_06175.
Step 4: Sulfite <=> Hydrogen sulfide. Hydrogen sulfide + 6 Oxidized ferredoxin + 3 H2O <=> Sulfite + 6 Reduced ferredoxin + 6 H+ (R00859, EC 1.8.7.1). Catalysed by sulfite reductase (ferredoxin): CNX65_06185.

Reaction sequence 81 (genes listed for only part of it)
Step 1: Nitrate <=> Nitrite. Reaction R00798 (CNX65_04135, CNX65_10430, narH, CNX65_04130, narI), as in step 1 of reaction sequence 43.
Step 2: Nitrite <=> Nitric oxide. Nitric oxide + H2O + Ferricytochrome c <=> Nitrite + Ferrocytochrome c + H+ (R00783, EC 1.7.2.1). Catalysed by nitrite reductase (NO-forming): CNX65_23625. Alternatively: Nitric oxide + H2O + Oxidized azurin <=> Nitrite + Reduced azurin + H+ (R00785, EC 1.7.2.1). Catalysed by nitrite reductase (NO-forming): CNX65_23625.
Step 3: Nitric oxide <=> Nitrous oxide. Reaction R00294. No gene is listed for this step.
Step 4: Nitrous oxide <=> Nitrogen. Reaction R02804. No gene is listed for this step.

Reaction sequence 82 (genes listed for only part of it)
Step 1: Pyruvate <=> (R)-2-Methylmalate. Reaction R07399. No gene is listed for this step.
Step 2: (R)-2-Methylmalate <=> 2-Methylmaleate. (R)-2-Methylmalate <=> 2-Methylmaleate + H2O (R03896, EC 4.2.1.35). Catalysed by 3-isopropylmalate/(R)-2-methylmalate dehydratase large subunit: leuC; 3-isopropylmalate/(R)-2-methylmalate dehydratase small subunit: leuD.
Step 3: 2-Methylmaleate <=> D-erythro-3-Methylmalate. 2-Methylmaleate + H2O <=> D-erythro-3-Methylmalate (R03898, EC 4.2.1.35). Catalysed by 3-isopropylmalate/(R)-2-methylmalate dehydratase large subunit: leuC; 3-isopropylmalate/(R)-2-methylmalate dehydratase small subunit: leuD.
Step 4: D-erythro-3-Methylmalate <=> 2-Oxobutanoate. 2-Oxobutanoate + CO2 + NADH + H+ <=> D-erythro-3-Methylmalate + NAD+ (R00994, EC 1.1.1.85). Catalysed by 3-isopropylmalate dehydrogenase: CNX65_29590.

Reaction sequence 83 (genes listed for only part of it)
Step 1: Betaine <=> N,N-Dimethylglycine. Reaction R13016. No gene is listed for this step.
Step 2: N,N-Dimethylglycine <=> Sarcosine. Reaction R01564 or R01565 or R13028. No gene is listed for this step.
Step 3: Sarcosine <=> Glycine. Sarcosine + H2O + Oxygen <=> Glycine + Formaldehyde + Hydrogen peroxide (R00610, EC 1.5.3.1). Catalysed by sarcosine oxidase: CNX65_30490.
Step 4: Glycine <=> L-Serine. Reaction R00945 (CNX65_27725), as in step 1 of reaction sequence 78.
Step 5: L-Serine <=> Pyruvate. L-Serine <=> Pyruvate + Ammonia (R00220, EC 4.3.1.17, 4.3.1.19). Catalysed by L-serine dehydratase: CNX65_30750; threonine dehydratase: CNX65_02080, CNX65_14090, CNX65_23115.

Reaction sequence 84 (genes listed for only part of it)
Step 1: GMP <=> Guanosine. GMP + H2O <=> Guanosine + Orthophosphate (R01227, EC 3.1.3.5). Catalysed by 5'-nucleotidase: CNX65_00720; 5'-nucleotidase: CNX65_02400; 5'/3'-nucleotidase: CNX65_24375.
Step 2: Guanosine <=> Guanine. Guanosine + Orthophosphate <=> Guanine + alpha-D-Ribose 1-phosphate (R02147, EC 2.4.2.1). Catalysed by purine-nucleoside phosphorylase: CNX65_31515; purine-nucleoside/S-methyl-5'-thioadenosine phosphorylase / adenosine deaminase: CNX65_28230.
Step 3: Guanine <=> Xanthine. Guanine + H2O <=> Xanthine + Ammonia (R01676, EC 3.5.4.3). Catalysed by guanine deaminase: CNX65_10540.
Step 4: Xanthine <=> Urate. Reaction R02103 or R02107. No gene is listed for this step.

Reaction sequence 85 (genes listed for only part of it)
Step 1: 5-(2-Hydroxyethyl)-4-methylthiazole <=> 4-Methyl-5-(2-phosphooxyethyl)thiazole. Reaction R04448. No gene is listed for this step.

Name of this pathway: Metabolic pathways - Actinosynnema pretiosum
KEGG pathway apre01100
